Pentose and glucuronate interconversions in [Bacillus] selenitireducens MLS10
Subsystem of KBase model GCF_000093085.1, a genome-scale metabolic model of [Bacillus] selenitireducens MLS10. It holds 8 reactions and 8 genes.
The model file names no subsystems; reactions are grouped by the subsystem or pathway that their identifiers have in BiGG, VMH, KEGG or MetaCyc, so a group may be only a fragment of its pathway.

1. ATP:D-ribulose 5-phosphotransferase (rxn01114_c0), EC 2.7.1.16, 2.7.1.47
   ATP + D-Ribulose <-> ADP + H+ + D-Ribulose5-phosphate  (cytosol)
   Genes: BSEL_RS01820

2. D-xylose aldose-ketose-isomerase (rxn01044_c0), EC 5.3.1.5
   Xylose <-> D-Lyxulose  (cytosol)
   Genes: BSEL_RS14370

3. ATP:D-xylulose 5-phosphotransferase (rxn01199_c0), EC 2.7.1.17
   ATP + D-Lyxulose <-> ADP + H+ + D-Xylulose5-phosphate  (cytosol)
   Genes: BSEL_RS14365

4. L-ribulose-5-phosphate 4-epimerase (rxn04082_c0), EC 5.1.3.4
   L-ribulose-5-phosphate <-> D-Xylulose5-phosphate  (cytosol)
   Genes: BSEL_RS01815

5. UTP:alpha-D-glucose-1-phosphate uridylyltransferase (rxn00213_c0), EC 2.7.7.9
   UTP + Glucose-1-phosphate <-> PPi + UDP-glucose  (cytosol)
   Genes: BSEL_RS15445

6. L-Arabitol:NADP+ 1-oxidoreductase (rxn01291_c0), EC 1.1.1.21
   NADP + L-Lyxitol <-> NADPH + H+ + L-Arabinose  (cytosol)
   Genes: BSEL_RS08130 and BSEL_RS12225

7. L-Arabinose aldose-ketose-isomerase (rxn01292_c0), EC 5.3.1.4
   L-Arabinose <-> L-Ribulose  (cytosol)
   Genes: BSEL_RS01825

8. ATP:L-ribulose 5-phosphotransferase (rxn01763_c0), EC 2.7.1.16
   ATP + L-Ribulose <-> ADP + H+ + L-ribulose-5-phosphate  (cytosol)
   Genes: BSEL_RS01820